Carbon metabolism - Neochlamydia sp. S13
KEGG pathway ney01200
Organism: Neochlamydia sp. S13 (Prokaryotes > Bacteria > Chlamydiota > Neochlamydia)
The steps and any description are KEGG's general ones. This genome's genes are matched to them by orthology.
Class: Pathway map

Glycolysis, core module involving three-carbon compounds (module M00002, complete in this genome)
1) Glycerone phosphate <=> D-Glyceraldehyde 3-phosphate. D-Glyceraldehyde 3-phosphate <=> Glycerone phosphate (R01015, EC 5.3.1.1). Catalysed by triosephosphate isomerase (TIM): NCS13_1_0584.
2) D-Glyceraldehyde 3-phosphate <=> 3-Phospho-D-glyceroyl phosphate. D-Glyceraldehyde 3-phosphate + Orthophosphate + NAD+ <=> 3-Phospho-D-glyceroyl phosphate + NADH + H+ (R01061, EC 1.2.1.12). Catalysed by glyceraldehyde 3-phosphate dehydrogenase (phosphorylating): NCS13_1_1084.
3) 3-Phospho-D-glyceroyl phosphate <=> 3-Phospho-D-glycerate. ATP + 3-Phospho-D-glycerate <=> ADP + 3-Phospho-D-glyceroyl phosphate (R01512, EC 2.7.2.3). Catalysed by phosphoglycerate kinase: NCS13_1_1366.
4) 3-Phospho-D-glycerate <=> 2-Phospho-D-glycerate. 2-Phospho-D-glycerate <=> 3-Phospho-D-glycerate (R01518, EC 5.4.2.11). Catalysed by 2,3-bisphosphoglycerate-dependent phosphoglycerate mutase: NCS13_1_1198.
5) 2-Phospho-D-glycerate <=> Phosphoenolpyruvate. 2-Phospho-D-glycerate <=> Phosphoenolpyruvate + H2O (R00658, EC 4.2.1.11). Catalysed by enolase 1/2/3: NCS13_1_1564.
6) Phosphoenolpyruvate => Pyruvate. ATP + Pyruvate <=> ADP + Phosphoenolpyruvate (R00200, EC 2.7.1.40). Catalysed by pyruvate kinase: NCS13_1_1238.

Pentose phosphate pathway, oxidative phase, glucose-6P => ribulose-5P (module M00006, complete in this genome)
1) beta-D-Glucose 6-phosphate => D-Glucono-1,5-lactone 6-phosphate. beta-D-Glucose 6-phosphate + NADP+ <=> D-Glucono-1,5-lactone 6-phosphate + NADPH + H+ (R02736, EC 1.1.1.363, 1.1.1.49). Catalysed by glucose-6-phosphate 1-dehydrogenase: NCS13_1_0853. Alternatively: beta-D-Glucose 6-phosphate + NAD+ <=> D-Glucono-1,5-lactone 6-phosphate + NADH + H+ (R10907, EC 1.1.1.363). Catalysed by glucose-6-phosphate 1-dehydrogenase: NCS13_1_0853.
2) D-Glucono-1,5-lactone 6-phosphate => 6-Phospho-D-gluconate. D-Glucono-1,5-lactone 6-phosphate + H2O <=> 6-Phospho-D-gluconate (R02035, EC 3.1.1.31). Catalysed by 6-phosphogluconolactonase: NCS13_1_0852.
3) 6-Phospho-D-gluconate => D-Ribulose 5-phosphate. 6-Phospho-D-gluconate + NADP+ <=> D-Ribulose 5-phosphate + CO2 + NADPH + H+ (R01528, EC 1.1.1.44). Catalysed by 6-phosphogluconate dehydrogenase: NCS13_1_1448. Alternatively: 6-Phospho-D-gluconate + NAD+ <=> D-Ribulose 5-phosphate + CO2 + NADH + H+ (R10221, EC 1.1.1.343). Catalysed by 6-phosphogluconate dehydrogenase: NCS13_1_1448.

Pentose phosphate pathway, non-oxidative phase, fructose-6P => ribose-5P (module M00007, complete in this genome)
1) D-Fructose 6-phosphate + D-Glyceraldehyde 3-phosphate <=> D-Erythrose 4-phosphate + D-Xylulose 5-phosphate (R01067, EC 2.2.1.1). Catalysed by transketolase: NCS13_1_1504.
2) D-Erythrose 4-phosphate + D-Fructose 6-phosphate <=> Sedoheptulose 7-phosphate + D-Glyceraldehyde 3-phosphate. Sedoheptulose 7-phosphate + D-Glyceraldehyde 3-phosphate <=> D-Erythrose 4-phosphate + D-Fructose 6-phosphate (R08575, EC 2.2.1.2). Catalysed by transaldolase: NCS13_1_0425.
3) Sedoheptulose 7-phosphate + D-Glyceraldehyde 3-phosphate <=> D-Ribose 5-phosphate + D-Xylulose 5-phosphate (R01641, EC 2.2.1.1). Catalysed by transketolase: NCS13_1_1504.
4) D-Xylulose 5-phosphate <=> D-Ribulose 5-phosphate. D-Ribulose 5-phosphate <=> D-Xylulose 5-phosphate (R01529, EC 5.1.3.1). Catalysed by ribulose-phosphate 3-epimerase: NCS13_2_0122.
5) D-Ribulose 5-phosphate <=> D-Ribose 5-phosphate. Reaction R01056. No gene is listed for this step.

Glycolysis (Embden-Meyerhof pathway), glucose => pyruvate (module M00001, partly present)
1) alpha-D-Glucose => alpha-D-Glucose 6-phosphate. ATP + alpha-D-Glucose <=> ADP + alpha-D-Glucose 6-phosphate (R01786, EC 2.7.1.2). Catalysed by glucokinase: NCS13_1_0962.
2) alpha-D-Glucose 6-phosphate <=> D-Fructose 6-phosphate (R13199, EC 5.3.1.9). Catalysed by glucose-6-phosphate isomerase: NCS13_1_1034.
3) D-Fructose 6-phosphate => D-Fructose 1,6-bisphosphate. Reaction R00756 or R05805. No gene is listed for this step.
4) D-Fructose 1,6-bisphosphate <=> Glycerone phosphate + D-Glyceraldehyde 3-phosphate (R01068, EC 4.1.2.13). Catalysed by fructose-bisphosphate aldolase, class I: NCS13_1_0689.
5) Glycerone phosphate <=> D-Glyceraldehyde 3-phosphate. Reaction R01015 (NCS13_1_0584), as in step 1 of module M00002.
6) D-Glyceraldehyde 3-phosphate <=> 3-Phospho-D-glyceroyl phosphate. Reaction R01061 (NCS13_1_1084), as in step 2 of module M00002.
7) 3-Phospho-D-glyceroyl phosphate <=> 3-Phospho-D-glycerate. Reaction R01512 (NCS13_1_1366), as in step 3 of module M00002.
8) 3-Phospho-D-glycerate <=> 2-Phospho-D-glycerate. Reaction R01518 (NCS13_1_1198), as in step 4 of module M00002.
9) 2-Phospho-D-glycerate <=> Phosphoenolpyruvate. Reaction R00658 (NCS13_1_1564), as in step 5 of module M00002.
10) Phosphoenolpyruvate => Pyruvate. Reaction R00200 (NCS13_1_1238), as in step 6 of module M00002.

Further reactions
Acetyl-CoA => Malonyl-CoA. ATP + Acetyl-CoA + HCO3- <=> ADP + Orthophosphate + Malonyl-CoA (R00742, EC 6.4.1.2). Catalysed by acetyl-CoA carboxylase, biotin carboxylase subunit: NCS13_2_0119; acetyl-CoA carboxylase carboxyl transferase subunit alpha: NCS13_1_0738; acetyl-CoA carboxylase carboxyl transferase subunit beta: NCS13_1_1491; acetyl-CoA carboxylase biotin carboxyl carrier protein: NCS13_2_0120.
Oxaloacetate <=> (S)-Malate. (S)-Malate + NAD+ <=> Oxaloacetate + NADH + H+ (R00342, EC 1.1.1.37). Catalysed by malate dehydrogenase: NCS13_1_0481.
D-Erythrose 4-phosphate + Glycerone phosphate => Sedoheptulose 1,7-bisphosphate. Sedoheptulose 1,7-bisphosphate <=> Glycerone phosphate + D-Erythrose 4-phosphate (R01829, EC 4.1.2.13). Catalysed by fructose-bisphosphate aldolase, class I: NCS13_1_0689.
Glycine => L-Serine. 5,10-Methylenetetrahydrofolate + Glycine + H2O <=> Tetrahydrofolate + L-Serine (R00945, EC 2.1.2.1). Catalysed by glycine hydroxymethyltransferase: NCS13_2_0149.
Glycine => Ammonia. Glycine + Tetrahydrofolate + NAD+ <=> 5,10-Methylenetetrahydrofolate + Ammonia + CO2 + NADH + H+ (R01221, EC 1.4.1.27). Catalysed by dihydrolipoyl dehydrogenase: NCS13_1_0933; glycine cleavage system H protein: NCS13_1_1475.
Acetate <=> Acetyl phosphate. ATP + Acetate <=> ADP + Acetyl phosphate (R00315, EC 2.7.2.1). Catalysed by acetate kinase: NCS13_1_0214.
10-Formyltetrahydrofolate => 5,10-Methenyltetrahydrofolate. 5,10-Methenyltetrahydrofolate + H2O <=> 10-Formyltetrahydrofolate + H+ (R01655, EC 3.5.4.9). Catalysed by methylenetetrahydrofolate dehydrogenase (NADP+) / methenyltetrahydrofolate cyclohydrolase: NCS13_1_0567.
5,10-Methenyltetrahydrofolate => 5,10-Methylenetetrahydrofolate. 5,10-Methylenetetrahydrofolate + NADP+ <=> 5,10-Methenyltetrahydrofolate + NADPH (R01220, EC 1.5.1.5). Catalysed by methylenetetrahydrofolate dehydrogenase (NADP+) / methenyltetrahydrofolate cyclohydrolase: NCS13_1_0567.
Dihydrolipoylprotein => Lipoylprotein. Dihydrolipoylprotein + NAD+ <=> Lipoylprotein + NADH + H+ (R03815, EC 1.8.1.4). Catalysed by dihydrolipoyl dehydrogenase: NCS13_1_0933.
D-Ribose 5-phosphate <=> 5-Phospho-alpha-D-ribose 1-diphosphate. ATP + D-Ribose 5-phosphate <=> AMP + 5-Phospho-alpha-D-ribose 1-diphosphate (R01049, EC 2.7.6.1). Catalysed by ribose-phosphate pyrophosphokinase: NCS13_1_0312.
Pyruvate => Acetyl-CoA. Pyruvate + CoA + NAD+ <=> Acetyl-CoA + CO2 + NADH + H+ (R00209, EC 1.2.1.104). Catalysed by pyruvate dehydrogenase E1 component subunit alpha: NCS13_1_0167; pyruvate dehydrogenase E1 component subunit beta: NCS13_1_0168; dihydrolipoyl dehydrogenase: NCS13_1_0933; pyruvate dehydrogenase E2 component (dihydrolipoyllysine-residue acetyltransferase): NCS13_1_0169.
2-Oxoglutarate => Succinyl-CoA. 2-Oxoglutarate + CoA + NAD+ <=> Succinyl-CoA + CO2 + NADH + H+ (R08549, EC 1.2.1.105). Catalysed by dihydrolipoyl dehydrogenase: NCS13_1_0933; 2-oxoglutarate dehydrogenase E2 component (dihydrolipoamide succinyltransferase): NCS13_1_0934.
alpha-D-Glucose 6-phosphate <=> beta-D-Fructose 6-phosphate (R02740, EC 5.3.1.9). Catalysed by glucose-6-phosphate isomerase: NCS13_1_1034.

Modules complete in this genome
Glycolysis, core module involving three-carbon compounds (M00002)
PRPP biosynthesis, ribose-5P => PRPP (M00005)
Pentose phosphate pathway, oxidative phase, glucose-6P => ribulose-5P (M00006)
Pentose phosphate pathway, non-oxidative phase, fructose-6P => ribose-5P (M00007)
Pyruvate oxidation, pyruvate => acetyl-CoA (M00307)
